Lipoic acid metabolism in Acinetobacter baumannii (strain SDF)
Subsystem of Path2Models BMID000000140661, a genome-scale metabolic model of Acinetobacter baumannii (strain SDF). It holds 4 reactions and 2 genes.
The model assigns no subsystems; reactions are grouped by the KEGG pathway of their KEGG reaction, so a group may be only a fragment of its pathway. Arrows are two-way because the pipeline did not curate directions.

reaction | equation | compartment | EC | gene rule | PMID
MNXR60506_i: protein N6-(octanoyl)lysine:sulfur sulfurtransferase | 2 5'-deoxyadenosine + 2 L-methionine zwitterion + a [lipoyl-carrier protein] N6-lipoyl-L-lysine ⇌ 2 S-adenosyl-L-methionine + Protein N6-(octanoyl)lysine + 2 a sulfur acceptor | intracellular | 2.8.1.8 | ABSDF1194 | -
MNXR48828_i: octanoyl-[acp]:protein N6-octanoyltransferase | apoprotein + octanoyl-[acyl-carrier protein] ⇌ Protein N6-(octanoyl)lysine + holo-[acyl-carrier protein] | intracellular | 2.3.1.181 | ABSDF0758 | -
MNXR60508_i: lipoyl-[acp]:protein N6-lipoyltransferase | holo-[acyl-carrier protein] + a [lipoyl-carrier protein] N6-lipoyl-L-lysine ⇌ Lipoyl-[acp] + apoprotein | intracellular | 2.3.1.181 | ABSDF0758 | -
MNXR60507_i: octanoyl-[acp]:sulfur sulfurtransferase | 2 5'-deoxyadenosine + 2 L-methionine zwitterion + Lipoyl-[acp] ⇌ 2 S-adenosyl-L-methionine + 2 a sulfur acceptor + octanoyl-[acyl-carrier protein] | intracellular | 2.8.1.8 | ABSDF1194 | -